Pathway: Folate transport and metabolism - Serratia sp. NGAS9
KEGG pathway sern04981
Organism: Serratia sp. NGAS9 (Prokaryotes > Bacteria > Enterobacteria > Serratia)
The steps and any description are KEGG's general ones. This genome's genes are matched to them by orthology.
Only part of this genome's gene assignments is listed here.
Class: Organismal Systems > Digestive system

[Genes]
* folA (GUC32_03250): dihydrofolate reductase [K00287; EC 1.5.1.3]
* mmuM (GUC32_17855): homocysteine S-methyltransferase [K00547; EC 2.1.1.10]
* metH (GUC32_22235): 5-methyltetrahydrofolate--homocysteine methyltransferase [K00548; EC 2.1.1.13]
* thyA (GUC32_19630): thymidylate synthase [K00560; EC 2.1.1.45]
